Cardiolipin Biosynthesis CL(a-13:0/i-21:0/i-14:0/a-13:0) (SMP0048299, PW049205)

Organism: Homo sapiens
Category: Disease

Summary
Cardiolipin (CL) is an important component of the inner mitochondrial membrane where it constitutes about 20% of the total lipid composition. It is essential for the optimal function of numerous enzymes that are involved in mitochondrial energy metabolism. (Wikipedia) Cardiolipin biosynthesis occurs mainly in the mitochondria, but there also exists an alternative synthesis route for CDP-diacylglycerol that takes place in the endoplasmic reticulum. This second route may supplement this pathway. All membrane-localized enzymes are coloured dark green in the image. First, dihydroxyacetone phosphate (or glycerone phosphate) from glycolysis is used by the cytosolic enzyme glycerol-3-phosphate dehydrogenase [NAD(+)] to synthesize sn-glycerol 3-phosphate. Second, the mitochondrial outer membrane enzyme glycerol-3-phosphate acyltransferase esterifies an acyl-group to the sn-1 position of sn-glycerol 3-phosphate to form 1-acyl-sn-glycerol 3-phosphate (lysophosphatidic acid or LPA). Third, the enzyme 1-acyl-sn-glycerol-3-phosphate acyltransferase converts LPA into phosphatidic acid (PA or 1,2-diacyl-sn-glycerol 3-phosphate) by esterifying an acyl-group to the sn-2 position of the glycerol backbone. PA is then transferred to the inner mitochondrial membrane to continue cardiolipin synthesis. Fourth, magnesium-dependent phosphatidate cytidylyltransferase catalyzes the conversion of PA into CDP-diacylglycerol. Fifth, CDP-diacylglycerol--glycerol-3-phosphate 3-phosphatidyltransferase synthesizes phosphatidylglycerophosphate (PGP). Sixth, phosphatidylglycerophosphatase and protein-tyrosine phosphatase dephosphorylates PGP to form phosphatidylglycerol (PG). Last, cardiolipin synthase catalyzes the synthesis of cardiolipin by transferring a phosphatidyl group from a second CDP-diacylglycerol to PG. It requires a divalent metal cation cofactor. Newly synthesized cardiolipins undergo remodeling, a process carried out by the enzyme tafazzin. A mutated tafazzin gene disrupts this post-synthetic remodeling and causes Barth syndrome (BTHS), an X-linked human disease (PMID: 16973164). BTHS patients seem to lack acyl specificity and consequently, many potential cardiolipin species can exist (PMID: 16226238).

Proteins
Phosphatidate cytidylyltransferase 2 (CDS2, O95674); Cardiolipin synthase (CRLS1, Q9UJA2); CDP-diacylglycerol--glycerol-3-phosphate 3-phosphatidyltransferase, mitochondrial (PGS1, Q32NB8); Glycerol-3-phosphate acyltransferase 1, mitochondrial (GPAM, Q9HCL2); Glycerol-3-phosphate dehydrogenase [NAD(+)], cytoplasmic (GPD1, P21695); Phosphatidylglycerophosphatase and protein-tyrosine phosphatase 1 (PTPMT1, Q8WUK0); 1-acyl-sn-glycerol-3-phosphate acyltransferase epsilon (AGPAT5, Q9NUQ2)

Metabolites
Anteisotridecanoyl-CoA; CDP-DG(a-13:0/i-21:0); CDP-DG(i-14:0/a-13:0); CL(a-13:0/i-21:0/i-14:0/a-13:0); Coenzyme A; Cytidine monophosphate; Cytidine triphosphate; Dihydroxyacetone phosphate; Glycerol 3-phosphate; Hydrogen Ion; Isoheneicosanoyl-CoA; LPA(a-13:0/0:0); NAD; NADH; PA(a-13:0/i-21:0); PG(a-13:0/i-21:0); PGP(a-13:0/i-21:0); Phosphate; Pyrophosphate; Water

Reactions
1. NADH + Dihydroxyacetone phosphate + Hydrogen Ion => NAD + Glycerol 3-phosphate; enzyme: Glycerol-3-phosphate dehydrogenase [NAD(+)], cytoplasmic (GPD1)
2. Anteisotridecanoyl-CoA + Glycerol 3-phosphate => Coenzyme A + LPA(a-13:0/0:0); enzyme: Glycerol-3-phosphate acyltransferase 1, mitochondrial (GPAM)
3. Isoheneicosanoyl-CoA + LPA(a-13:0/0:0) => Coenzyme A + PA(a-13:0/i-21:0); enzyme: 1-acyl-sn-glycerol-3-phosphate acyltransferase epsilon (AGPAT5)
4. Cytidine triphosphate + PA(a-13:0/i-21:0) => CDP-DG(a-13:0/i-21:0) + Pyrophosphate; enzyme: Phosphatidate cytidylyltransferase 2 (CDS2); EC 2.7.7.41
5. CDP-DG(a-13:0/i-21:0) + Glycerol 3-phosphate => Cytidine monophosphate + PGP(a-13:0/i-21:0); enzyme: CDP-diacylglycerol--glycerol-3-phosphate 3-phosphatidyltransferase, mitochondrial (PGS1); EC 2.7.8.5
6. PGP(a-13:0/i-21:0) + Water => PG(a-13:0/i-21:0) + Phosphate; enzyme: Phosphatidylglycerophosphatase and protein-tyrosine phosphatase 1 (PTPMT1)
7. PG(a-13:0/i-21:0) + CDP-DG(i-14:0/a-13:0) => Cytidine monophosphate + CL(a-13:0/i-21:0/i-14:0/a-13:0); enzyme: Cardiolipin synthase (CRLS1)

Linked pathways
Glycolysis via Dihydroxyacetone phosphate

References
PMID 16678169, PMID 21173190, PMID 22409430, PMID 18238778, PMID 16460752, PMID 24549054, PMID 7772607, PMID 14702039, PMID 17974005